One subsystem of iMK_draft05 (jdtibochab/sensitivityAnalysis), a genome-scale metabolic model of an organism or community that the file does not name: 5 reactions and 5 genes.
The model file names no subsystems; reactions are grouped by the subsystem or pathway that their identifiers have in BiGG, VMH, KEGG or MetaCyc, so a group may be only a fragment of its pathway.

1. L-aspartate-4-semialdehyde hydro-lyase (adding pyruvate and cyclizing)
   L-Aspartate 4-semialdehyde + Pyruvate → 2,3-Dihydrodipicolinate + H+ + 2 H2O  (chloroplast)
   Genes: CylT008610-RA
   Note: Reaction included by getModelFromHomology

2. Dihydrodipicolinate reductase, EC 1.5.1.34
   2,3-Dihydrodipicolinate + H+ + NADPH → 2,3,4,5-Tetrahydrodipicolinate + NADP+  (chloroplast)
   Genes: CylT001263-RA
   Note: Reaction included by getModelFromHomology

3. LL-diaminopimelate aminotransferase
   2,3,4,5-Tetrahydrodipicolinate + H+ + H2O + L-Glutamate ⇌ 2-Oxoglutarate + LL-2,6-Diaminoheptanedioate  (chloroplast)
   Genes: CylT003443-RA
   Note: Reaction included by getModelFromHomology

4. Diaminopimelate epimerase
   LL-2,6-Diaminoheptanedioate ⇌ Meso-2,6-Diaminoheptanedioate  (chloroplast)
   Genes: CylT001451-RA
   Note: Reaction included by getModelFromHomology

5. Diaminopimelate decarboxylase, EC 4.1.1.20
   H+ + Meso-2,6-Diaminoheptanedioate → CO2 + L-Lysine  (chloroplast)
   Genes: CylT002857-RA
   Note: Reaction included by getModelFromHomology

Genes: CylT001451-RA, CylT003443-RA, CylT001263-RA, CylT008610-RA, CylT002857-RA

Subsystem: Amino acid metabolism: Lysine biosynthesis